Toluene degradation in Pseudomonas putida KT2440
Subsystem of Pseudomonas_SEED_model (SystemsBioinformatics/pub-data), a genome-scale metabolic model of Pseudomonas putida KT2440. It holds 3 reactions and 5 genes.
The model file names no subsystems; reactions are grouped by the subsystem or pathway that their identifiers have in BiGG, VMH, KEGG or MetaCyc, so a group may be only a fragment of its pathway.

1. 4 Methylcatechol oxygen 1 2 oxidoreductasedecyclizing, EC 1.13.11.1
   O2 + 4-Methylcatechol <=> 2 H+ + 3-Methyl-cis,cis-muconate  (cytosol_0)
   Genes: PP_3166 or PP_3713
   Note: PROTEIN_ASSOCIATION:(PP_3166 or PP_3713)

2. R05599, EC 4.2.1.-
   H2O + E-Phenylitaconyl-CoA <=> (Hydroxymethylphenyl)succinyl-CoA  (cytosol_0)
   Genes: PP_3358
   Note: PROTEIN_ASSOCIATION:PP_3358

3. 3S 3 Hydroxyacyl CoA NAD plus oxidoreductase, EC 1.1.1.35
   NAD + (Hydroxymethylphenyl)succinyl-CoA <=> H+ + NADH + Benzoylsuccinyl-CoA  (cytosol_0)
   Genes: PP_2136 or PP_2047
   Note: PROTEIN_ASSOCIATION:(PP_2136 or PP_2047)

Genes: PP_3166, PP_3713, PP_2136, PP_2047, PP_3358